Fatty Acid Degradation in Achromobacter xylosoxidans
Subsystem of KBase model GCF_001457475.1, a genome-scale metabolic model of Achromobacter xylosoxidans. It holds 7 reactions and 39 genes.
The model file names no subsystems; reactions are grouped by the subsystem or pathway that their identifiers have in BiGG, VMH, KEGG or MetaCyc, so a group may be only a fragment of its pathway.

reaction | equation | compartment | EC | gene rule | PMID
rxn01451_c0: (S)-3-Hydroxybutanoyl-CoA:NAD+ oxidoreductase | NAD + (S)-3-Hydroxybutyryl-CoA <=> NADH + H+ + Acetoacetyl-CoA | cytosol | 1.1.1.211, 1.1.1.35 | AT699_RS16295 and AT699_RS02175 and AT699_RS23245 and AT699_RS21600 and AT699_RS11215 and AT699_RS19440 and AT699_RS21610 | -
rxn00178_c0: Acetyl-CoA:acetyl-CoA C-acetyltransferase | 2 Acetyl-CoA <=> CoA + Acetoacetyl-CoA | cytosol | 2.3.1.9 | (AT699_RS20275 and AT699_RS21615 and AT699_RS20310 and AT699_RS23030 and AT699_RS11430 and AT699_RS00575 and AT699_RS16300 and AT699_RS21595 and AT699_RS18410) or (AT699_RS19375 and AT699_RS21615 and AT699_RS20310 and AT699_RS23030 and AT699_RS16300 and AT699_RS18410 and AT699_RS21595 and AT699_RS23770) | -
rxn10011_c0: acyl-CoA dehydrogenase (octanoyl-CoA) | NADH + H+ + (2E)-Octenoyl-CoA => NAD + Octanoyl-CoA | cytosol | - | AT699_RS07860 and AT699_RS15075 | -
rxn10014_c0: acyl-CoA dehydrogenase (tetradecanoyl-CoA) | NADH + H+ + (2E)-Tetradecenoyl-CoA => NAD + Myristoyl-CoA | cytosol | - | AT699_RS07860 and AT699_RS15075 | -
rxn02345_c0: (S)-3-Hydroxybutanoyl-CoA 3-epimerase | (S)-3-Hydroxybutyryl-CoA <=> (R)-3-Hydroxybutanoyl-CoA | cytosol | 5.1.2.3 | AT699_RS16295 and AT699_RS21600 | -
rxn02167_c0: (S)-3-Hydroxybutanoyl-CoA hydro-lyase | (S)-3-Hydroxybutyryl-CoA <=> H2O + Crotonyl-CoA | cytosol | 4.2.1.-, 4.2.1.17, 4.2.1.55 | AT699_RS11280 and AT699_RS18445 and AT699_RS02935 and AT699_RS23625 and AT699_RS23565 and AT699_RS04480 and AT699_RS24055 and AT699_RS08190 and AT699_RS21610 and AT699_RS16295 and AT699_RS20520 and AT699_RS02150 and AT699_RS23630 and AT699_RS21685 and AT699_RS04400 and AT699_RS21600 and AT699_RS13965 and AT699_RS02145 and AT699_RS23705 and AT699_RS23695 and AT699_RS23535 | -
rxn00872_c0: Butanoyl-CoA:oxygen 2-oxidoreductase | Crotonyl-CoA + FADH2 => FAD + H+ + Butyryl-CoA | cytosol | 1.3.3.6, 1.3.8.1, 1.3.99.- | AT699_RS00585 | -